Lactobacillus paraplantarum L-ZS9 (Tjmoutinho/Lactobacillus): Alanine, aspartate and glutamate metabolism
Organism: Lactiplantibacillus paraplantarum
14 reactions and 19 genes.
The model file names no subsystems; reactions are grouped by the subsystem or pathway that their identifiers have in BiGG, VMH, KEGG or MetaCyc, so a group may be only a fragment of its pathway.

1. Succinate-semialdehyde:NADP+ oxidoreductase (rxn00509_c), EC 1.2.1.16, 1.2.1.79
   H2O + NADP + 4-Oxobutanoate → NADPH + Succinate + 2 H+  (cytosol)
   Genes: 60520_._3_._peg_._840

2. N-Acetyl-L-aspartate amidohydrolase (rxn00345_c), EC 3.5.1.15
   H2O + N-Acetyl-L-aspartate ⇌ Acetate + L-Aspartate  (cytosol)
   Genes: 60520_._3_._peg_._2858

3. L-aspartate:L-glutamine amido-ligase (AMP-forming) (rxn00416_c), EC 6.3.5.4
   H2O + ATP + L-Aspartate + L-Glutamine → PPi + AMP + L-Glutamate + 2 H+ + L-Asparagine  (cytosol)
   Genes: 60520_._3_._peg_._1887

4. L-Glutamate:ammonia ligase (ADP-forming) (rxn00187_c), EC 6.3.1.2
   ATP + NH3 + L-Glutamate → ADP + Phosphate + L-Glutamine + H+  (cytosol)
   Genes: 60520_._3_._peg_._2357

5. L-Glutamate:NADP+ oxidoreductase (deaminating) (rxn00184_c), EC 1.4.1.3, 1.4.1.4
   H2O + NADP + L-Glutamate ⇌ NADPH + NH3 + 2-Oxoglutarate + H+  (cytosol)
   Genes: 60520_._3_._peg_._2050

6. L-Aspartate:2-oxoglutarate aminotransferase (rxn00260_c), EC 2.6.1.1
   2-Oxoglutarate + L-Aspartate ⇌ L-Glutamate + Oxaloacetate  (cytosol)
   Genes: 60520_._3_._peg_._1004 or 60520_._3_._peg_._204 or 60520_._3_._peg_._2505 or 60520_._3_._peg_._2907 or 60520_._3_._peg_._2908 or 60520_._3_._peg_._564 or 60520_._3_._peg_._566

7. L-glutamate 1-carboxy-lyase (4-aminobutanoate-forming) (rxn00194_c), EC 4.1.1.15
   L-Glutamate + H+ → CO2 + GABA  (cytosol)
   Genes: 60520_._3_._peg_._108

8. L-Asparagine amidohydrolase (rxn00342_c), EC 3.5.1.1, 3.5.1.38
   H2O + L-Asparagine → NH3 + L-Aspartate  (cytosol)
   Genes: 60520_._3_._peg_._2951

9. L-Aspartate:ammonia ligase (AMP-forming) (rxn00340_c), EC 6.3.1.1, 6.3.5.4
   ATP + NH3 + L-Aspartate → PPi + AMP + 2 H+ + L-Asparagine  (cytosol)
   Genes: 60520_._3_._peg_._1867

10. L-Citrulline:L-aspartate ligase (AMP-forming) (rxn01434_c), EC 6.3.4.5
   ATP + L-Aspartate + Citrulline ⇌ PPi + AMP + 2 H+ + L-Argininosuccinate  (cytosol)
   Genes: 60520_._3_._peg_._1502

11. 2-(Nomega-L-arginino)succinate arginine-lyase (fumarate-forming) (rxn00802_c), EC 4.3.2.1
   L-Argininosuccinate ⇌ L-Arginine + Fumarate  (cytosol)
   Genes: 60520_._3_._peg_._1503

12. L-Aspartate ammonia-lyase (rxn00347_c), EC 3.5.1.38, 4.3.1.1
   L-Aspartate ⇌ NH3 + Fumarate  (cytosol)
   Genes: 60520_._3_._peg_._443

13. Succinate-semialdehyde:NAD+ oxidoreductase (rxn00508_c), EC 1.2.1.16, 1.2.1.24
   H2O + NAD + 4-Oxobutanoate → NADH + Succinate + 2 H+  (cytosol)
   Genes: 60520_._3_._peg_._840

14. Carbon-dioxide:ammonia ligase (ADP-forming,carbamate-phosphorylating) (rxn00113_c), EC 6.3.4.16, 6.3.4.16-
   H2O + 2 ATP + CO2 + NH3 ⇌ 2 ADP + Phosphate + 3 H+ + Carbamoylphosphate  (cytosol)
   Genes: 60520_._3_._peg_._1756